model_modified (SysBioChalmers/EnzymeConstrained_humanModels): Carnitine shuttle (peroxisomal)
Organism: Homo sapiens
7 reactions and 5 genes.

reaction | equation | compartment | EC | gene rule | PMID
HMR_3028 | CoA + malonyl-carnitin <=> L-carnitine + malonyl-CoA | peroxisome | 2.3.1.21 | CPT1A or CPT1B | 1735445, 1988962, 2355017, 6361812, 7892212
HMR_3029 | L-carnitine [cytosol] + O-acetylcarnitine [peroxisome] <=> L-carnitine [peroxisome] + O-acetylcarnitine [cytosol] | several | - | CRAT | 14598172, 1735445, 18406340, 1988962, 2351134, 2355017, 6361812, 7892212, 8132483
HMR_3030 | CoA + O-acetylcarnitine <=> acetyl-CoA + L-carnitine | peroxisome | 2.3.1.7 | CRAT | 2351134, 12562770, 14598172, 6361812, 8132483
HMR_3033 | L-carnitine [cytosol] + L-octanoylcarnitine [peroxisome] <=> L-carnitine [peroxisome] + L-octanoylcarnitine [cytosol] | several | - | SLC25A20 | 14598172, 18406340, 6361812, 8132483, 1735445, 1988962, 2351134, 2355017, 7892212
HMR_3034 | CoA + L-octanoylcarnitine <=> L-carnitine + octanoyl-CoA | peroxisome | 2.3.1.137 | CROT | 1735445, 1988962, 2355017, 6361812, 7892212
HMR_3035 | L-carnitine [cytosol] + O-propanoylcarnitine [peroxisome] <=> L-carnitine [peroxisome] + O-propanoylcarnitine [cytosol] | several | - | SLC25A20 | -
HMR_3037 | CoA + O-propanoylcarnitine <=> L-carnitine + propanoyl-CoA | peroxisome | 2.3.1.137 | CRAT | 2351134, 12562770

Genes: CPT1A, CPT1B, CRAT, SLC25A20, CROT